Path2Models BMID000000141478: Thiamine metabolism
Organism: Acinetobacter baumannii (strain ATCC 17978 / NCDC KC 755)
12 reactions and 15 genes.
The model assigns no subsystems; reactions are grouped by the KEGG pathway of their KEGG reaction, so a group may be only a fragment of its pathway. Arrows are two-way because the pipeline did not curate directions.

1. Thiamin hydrolase (MNXR59331_i), EC 3.5.99.2
   H2O + Thiamine ⇌ H(+) + 4-amino-5-hydroxymethyl-2-methylpyrimidine + 5-(2-hydroxyethyl)-4-methylthiazole  (intracellular)
   Genes: A1S_3290
   KEGG R02133

2. R03472 (MNXR15334_i)
   4-amino-5-hydroxymethyl-2-methylpyrimidine ⇌ 5-amino-1-(5-phosphonato-D-ribosyl)imidazol-3-ium  (intracellular)
   Genes: A1S_0251
   KEGG R03472

3. ATP:4-amino-5-hydroxymethyl-2-methylpyrimidine 5-phosphotransferase (MNXR2985_i), EC 2.7.1.49
   H(+) + ADP + 4-amino-2-methyl-5-phosphonatomethylpyrimidine(2-) ⇌ ATP + 4-amino-5-hydroxymethyl-2-methylpyrimidine  (intracellular)
   Genes: A1S_0821
   KEGG R03471

4. ATP:4-methyl-5-(2-hydroxyethyl)-thiazole 2-phosphotransferase (MNXR2946_i), EC 2.7.1.50
   H(+) + ADP + 4-methyl-5-(2-phosphonatooxyethyl)thiazole(2-) ⇌ ATP + 5-(2-hydroxyethyl)-4-methylthiazole  (intracellular)
   Genes: A1S_2095 or MetaCyc_GI0Q_2083_MONOMER
   KEGG R04448

5. glycine oxidase (MNXR17317_i), EC 1.4.3.19
   2-iminoacetate ⇌ glycine  (intracellular)
   Genes: A1S_0905
   KEGG R07463

6. L-cysteine:[ThiI] sulfurtransferase (MNXR48815_i), EC 2.8.1.7
   L-cysteine zwitterion + [Enzyme]-cysteine ⇌ L-alanine zwitterion + [Enzyme]-S-sulfanylcysteine  (intracellular)
   Genes: A1S_1403 or A1S_1405 or A1S_1633
   KEGG R07460

7. ATP:4-amino-2-methyl-5-phosphomethylpyrimidine phosphotransferase (MNXR55840_i), EC 2.7.4.7
   2-Methyl-4-amino-5-hydroxymethylpyrimidine diphosphate + ADP ⇌ ATP + 4-amino-2-methyl-5-phosphonatomethylpyrimidine(2-)  (intracellular)
   Genes: A1S_0821
   KEGG R04509

8. 2-methyl-4-amino-5-hydroxymethylpyrimidine-diphosphate:4-methyl-5-(2-phosphoethyl)-thiazole 2-methyl-4-aminopyridine-5-methenyltransferase (MNXR55960_i), EC 2.5.1.3
   H(+) + 2-Methyl-4-amino-5-hydroxymethylpyrimidine diphosphate + 4-methyl-5-(2-phosphonatooxyethyl)thiazole(2-) ⇌ diphosphate(3-) + thiamine(1+) monophosphate(2-)  (intracellular)
   Genes: A1S_2465 or MetaCyc_GI0Q_2453_MONOMER
   KEGG R03223

9. ATP:thiamin-phosphate phosphotransferase (MNXR55959_i), EC 2.7.4.16
   ATP + thiamine(1+) monophosphate(2-) ⇌ ADP + Thiamine diphosphate  (intracellular)
   Genes: A1S_3391 or MetaCyc_GI0Q_3384_MONOMER
   KEGG R00617

10. Thiamin diphosphate phosphohydrolase (MNXR55934_i), EC 3.6.1.15
   H2O + Thiamine diphosphate ⇌ H(+) + thiamine(1+) monophosphate(2-) + phosphate  (intracellular)
   Genes: A1S_3391
   KEGG R00615

11. 1-Deoxy-D-xylulose-5-phosphate pyruvate-lyase (carboxylating) (MNXR1819_i), EC 2.2.1.7
   H(+) + pyruvate + D-glyceraldehyde 3-phosphate ⇌ CO(2) + 1-deoxy-D-xylulose 5-phosphate(2-)  (intracellular)
   Genes: A1S_3106 or MetaCyc_GI0Q_3099_MONOMER
   KEGG R05636

12. 2-(2-carboxy-4-methylthiazol-5-yl)ethyl phosphate isomerase (MNXR19154_i), EC 5.3.99.10
   2-(2-carboxy-4-methylthiazol-5-yl)ethyl phosphate ⇌ (R,Z)- 2-(2-carboxy-4-methylthiazol-5(2H)-ylidene)ethyl phosphate  (intracellular)
   KEGG R09977

Genes: A1S_3391, MetaCyc_GI0Q_3384_MONOMER, A1S_3290, A1S_0905, A1S_1403, A1S_1405, A1S_1633, A1S_0251, A1S_2095, MetaCyc_GI0Q_2083_MONOMER, A1S_0821, A1S_2465, MetaCyc_GI0Q_2453_MONOMER, A1S_3106, MetaCyc_GI0Q_3099_MONOMER